Cardiolipin Biosynthesis CL(14:0/i-15:0/i-20:0/24:0) (SMP0203553)

Organism: Homo sapiens
Category: Metabolite Pathway / Metabolic

Summary
Cardiolipin (CL) is an important component of the inner mitochondrial membrane where it constitutes about 20% of the total lipid composition. It is essential for the optimal function of numerous enzymes that are involved in mitochondrial energy metabolism (Wikipedia). Cardiolipin biosynthesis occurs mainly in the mitochondria, but there also exists an alternative synthesis route for CDP-diacylglycerol that takes place in the endoplasmic reticulum. This second route may supplement this pathway. All membrane-localized enzymes are coloured dark green in the image. First, dihydroxyacetone phosphate (or glycerone phosphate) from glycolysis is used by the cytosolic enzyme glycerol-3-phosphate dehydrogenase [NAD(+)] to synthesize sn-glycerol 3-phosphate. Second, the mitochondrial outer membrane enzyme glycerol-3-phosphate acyltransferase esterifies an acyl-group to the sn-1 position of sn-glycerol 3-phosphate to form 1-acyl-sn-glycerol 3-phosphate (lysophosphatidic acid or LPA). Third, the enzyme 1-acyl-sn-glycerol-3-phosphate acyltransferase converts LPA into phosphatidic acid (PA or 1,2-diacyl-sn-glycerol 3-phosphate) by esterifying an acyl-group to the sn-2 position of the glycerol backbone. PA is then transferred to the inner mitochondrial membrane to continue cardiolipin synthesis. Fourth, magnesium-dependent phosphatidate cytidylyltransferase catalyzes the conversion of PA into CDP-diacylglycerol. Fifth, CDP-diacylglycerol--glycerol-3-phosphate 3-phosphatidyltransferase synthesizes phosphatidylglycerophosphate (PGP). Sixth, phosphatidylglycerophosphatase and protein-tyrosine phosphatase dephosphorylates PGP to form phosphatidylglycerol (PG). Last, cardiolipin synthase catalyzes the synthesis of cardiolipin by transferring a phosphatidyl group from a second CDP-diacylglycerol to PG. It requires a divalent metal cation cofactor.

References
PMID 16678169, PMID 21173190, PMID 22409430, PMID 18238778, PMID 24549054, PMID 7772607, PMID 14702039, PMID 17974005